Skeletal Muscle ['T3(81459)'] (ACabbia/tissueModels-distance): Phenylalanine metabolism
Organism: an organism or community that the file does not name
5 reactions and 11 genes.
The model file names no subsystems; reactions are grouped by the subsystem or pathway that their identifiers have in BiGG, VMH, KEGG or MetaCyc, so a group may be only a fragment of its pathway.

1. Phenylacetyl-CoA:L-glutamine alpha-N-phenylacetyltransferase, EC 2.3.1.14
   L-glutamine + phenylacetyl-CoA(4-) -> coenzyme A(4-) + N(2)-phenylacetyl-L-glutaminate  (cytoplasm)

2. phenylalanine transaminase (m), EC 2.6.1.1, 2.6.1.5, 2.6.1.57
   2-oxoglutarate(2-) + L-phenylalanine <-> L-glutamate(1-) + keto-phenylpyruvate  (mitochondrion)
   Genes: HGNC:11573 or HGNC:4433

3. L-Phenylalanine carboxy-lyase, EC 4.1.1.28, 4.1.1.53
   H+ + L-phenylalanine -> CO2 + 2-phenylethanaminium  (cytoplasm)
   Genes: HGNC:2719

4. Phenethylamine oxidase, EC 1.4.3.21, 1.4.3.22, 1.4.3.4
   H2O + dioxygen + 2-phenylethanaminium -> hydrogen peroxide + ammonium + phenylacetaldehyde  (cytoplasm)
   Genes: HGNC:6834 or HGNC:80 or HGNC:6833 or HGNC:549 or HGNC:549

5. Phenylacetaldehyde:NAD+ oxidoreductase Phenylalanine metabolism / Styrene degradation EC:1.2.1.5 EC:1.2.1.39
   H2O + NAD(1-) + phenylacetaldehyde -> 2 H+ + NADH(2-) + phenylacetate  (cytoplasm)
   Genes: HGNC:405 or HGNC:409 or HGNC:410 or HGNC:411

Genes: HGNC:6834, HGNC:80, HGNC:6833, HGNC:549, HGNC:11573, HGNC:4433, HGNC:2719, HGNC:405, HGNC:409, HGNC:410, HGNC:411